Reactions with no subsystem in Clostridium botulinum (strain 657 / Type Ba4) (part 4 of 4)
Subsystem of Path2Models BMID000000140868, a genome-scale metabolic model of Clostridium botulinum (strain 657 / Type Ba4). It holds 623 reactions and 429 genes.

reaction | equation | compartment | EC | gene rule | PMID
MNXR23192_i | H(+) + HSO(3)(-) <=> HSO(3)(-) | intracellular | - | - | -
MNXR23095_i | glutathione + intracellular S0 <=> S-sulfanylglutathionate(1-) | intracellular | - | - | -
MNXR37333_i | 2 H(+) + 2 S-sulfanylglutathionate(1-) <=> bisorganyltrisulfane + hydrogen sulfide | intracellular | - | - | -
R09093 | (6R)-5,10-methylenetetrahydrofolate + H2O <=> formaldehyde + (6S)-5,6,7,8-tetrahydrofolate | intracellular | - | - | -
MNXR62026_i | (6S)-5,6,7,8-tetrahydrofolate + N-formylmethionyl-tRNA(fMet) <=> 10-formyltetrahydrofolate(2-) + L-methionyl-tRNA(fMet) | intracellular | 2.1.2.9 | MetaCyc_GCP3_2706_MONOMER | -
MNXR49244_i | pyruvate + an electron-transfer-related quinol <=> an electron-transfer-related quinone + (R)-lactate | intracellular | 1.1.5.- | - | -
MNXR64058_i | H(+) + a cis,cis-delta5,17-3-oxo-C36:2-[acp] + NADPH <=> a cis,cis-delta5,17-3-hydroxyC36:2[acp] + NADP(+) | intracellular | 1.1.1.100 | MetaCyc_GCP3_3880_MONOMER | -
MNXR64075_i | H(+) + a cis,cis-delta11,23-3-oxo-C42:2-[acp] + NADPH <=> a cis,cis-delta11,23-3-hydroxyC42:2-[acp] + NADP(+) | intracellular | 1.1.1.100 | MetaCyc_GCP3_3880_MONOMER | -
MNXR64196_i | H2O + (S)-2,3,4,5-tetrahydrodipicolinate(2-) + succinyl-CoA <=> CoA + L-2-succinylamino-6-oxoheptanedioate(3-) | intracellular | 2.3.1.117 | MetaCyc_GCP3_3387_MONOMER | -
2-amino-4-ketopentanoate thiolase | CoA + 2-amino-4-oxopentanoic acid zwitterion <=> D-alanine zwitterion + acetyl-CoA(4-) | intracellular | 2.3.1.- | - | -
MNXR37180_i | CoA + 1-O-acetylmaltose <=> acetyl-CoA(4-) + beta-maltose | intracellular | 2.3.1.79 | MetaCyc_GCP3_1145_MONOMER | -
MNXR39720_i | H2O + alpha-maltotriose <=> beta-maltose + alpha-D-glucose | intracellular | 3.2.1.20 | MetaCyc_GCP3_1687_MONOMER | -
MNXR39730_i | beta-D-glucose + alpha-maltotetraose <=> alpha-maltotriose + beta-maltose | intracellular | 2.4.1.25 | - | -
MNXR39737_i | alpha-maltotriose + alpha-D-glucose 1-phosphate(2-) <=> alpha-maltotetraose + phosphate | intracellular | 2.4.1.1 | MetaCyc_GCP3_2805_MONOMER | -
MNXR37145_i | alpha-maltotetraose + alpha-D-glucose 1-phosphate(2-) <=> glycogen + phosphate | intracellular | 2.4.1.1 | MetaCyc_GCP3_2805_MONOMER | -
MNXR61973_i | limit dextrin + alpha-D-glucose 1-phosphate(2-) <=> glycogen + phosphate | intracellular | 2.4.1.1 | MetaCyc_GCP3_2805_MONOMER | -
MNXR63884_i | H2O + limit dextrin <=> alpha-maltotetraose + a debranched limit dextrin | intracellular | 3.2.1.33 | - | -
MNXR37839_i | alpha-D-glucose 1-phosphate(2-) <=> a debranched limit dextrin + phosphate | intracellular | 2.4.1.1 | MetaCyc_GCP3_2805_MONOMER | -
MNXR19762_i | beta-D-glucose + a debranched limit dextrin <=> a limit dextrin with short branches + H2O | intracellular | 3.2.1.33 | - | -
MNXR63669_i | limit dextrin <=> a limit dextrin with short branches | intracellular | 2.4.1.25 | MetaCyc_GCP3_1687_MONOMER | -
MNXR63885_i | phosphate + alpha-D-glucose <=> alpha-D-glucose 1-phosphate(2-) + alpha-D-glucose | intracellular | 2.4.1.1 | MetaCyc_GCP3_2805_MONOMER | -
MNXR63193_i | H2O + alpha-D-glucose <=> alpha-maltose + alpha-D-glucose | intracellular | 3.2.1.2 | MetaCyc_GCP3_1223_MONOMER | -
1,4-alpha-D-Glucan:orthophosphate alpha-D-glucosyltransferase | linear maltodextrin + phosphate <=> linear maltodextrin + alpha-D-glucose 1-phosphate(2-) | intracellular | 2.4.1.1 | MetaCyc_GCP3_2805_MONOMER | -
MNXR37560_i | a linear malto-oligosaccharide + phosphate <=> a linear malto-oligosaccharide + alpha-D-glucose 1-phosphate(2-) | intracellular | 2.4.1.1 | MetaCyc_GCP3_2805_MONOMER | -
MNXR37629_i | a long-linear glucan + phosphate <=> a long-linear glucan + alpha-D-glucose 1-phosphate(2-) | intracellular | 2.4.1.1 | MetaCyc_GCP3_2805_MONOMER | -
D-Glucose-1-phosphate phosphohydrolase | H2O + alpha-D-glucose 1-phosphate(2-) <=> D-glucopyranose + phosphate | intracellular | 3.1.3.10 | - | -
MNXR37313_i | beta-D-glucose 1-phosphate(2-) <=> alpha-D-glucose 1-phosphate(2-) | intracellular | - | - | -
MNXR61995_i | CoA + 3-oxo-fatty acyl-CoA(4-) <=> acetyl-CoA(4-) + a 2,3,4-saturated fatty acyl CoA | intracellular | 2.3.1.16 | MetaCyc_GCP3_3431_MONOMER | -
MNXR22346_i | H2O + 3-[(3aS,4S,5R,7aS)-5-hydroxy-7a-methyl-1-oxo-octahydro-1H-inden-4-yl]-3-oxopropanoyl-CoA <=> H(+) + 3-[(3aS,4S,5R,7aS)-5-hydroxy-7a-methyl-1-oxo-octahydro-1H-indene-4-carboxylate + acetyl-CoA(4-) | intracellular | 3.1.2.- | - | -
MNXR63000_i | H(+) + CoA + H2O + N-acetylglutaminylglutamine <=> acetyl-CoA(4-) + 2 L-glutamine zwitterion | intracellular | - | - | -
MNXR62028_i | CoA + 2-methylacetoacetyl-CoA(4-) <=> acetyl-CoA(4-) + propanoyl-CoA | intracellular | 2.3.1.9 | MetaCyc_GCP3_3431_MONOMER | -
MNXR62625_i | CoA + β-ketovaleryl-CoA <=> acetyl-CoA(4-) + propanoyl-CoA | intracellular | 2.3.1.9 | MetaCyc_GCP3_3431_MONOMER | -
MNXR61851_i | CoA + acetoacetyl-CoA <=> 2 acetyl-CoA(4-) | intracellular | 2.3.1.9 | MetaCyc_GCP3_3431_MONOMER | -
MNXR1597_i | H(+) + CoA + N(1)-acetylsperminium(3+) <=> acetyl-CoA(4-) + spermine(4+) | intracellular | 2.3.1.57, 2.6.1.29 | MetaCyc_GCP3_2110_MONOMER | -
MNXR19372_i | CoA + a ribosomal protein-N-acetyl-L-alanine <=> acetyl-CoA(4-) + a ribosomal protein-L-alanine | intracellular | 2.3.1.128 | MetaCyc_GCP3_3561_MONOMER | -
MNXR63001_i | L-glutamate + N-acetylglutaminylglutamine amide <=> L-glutamine zwitterion + N-acetylglutaminylglutamine | intracellular | - | MetaCyc_GCP3_458_MONOMER | -
MNXR62356_i | H(+) + a peptidoglycan tetramer with L,D cross-links (L-lys-D-Asn-L-Lys) + 4 D-alanine zwitterion + Undecaprenyl diphosphate <=> 2 a peptidoglycan dimer (tetrapeptide) + 3 H2O | intracellular | 3.4.16.- | MetaCyc_GCP3_2391_MONOMER | -
MNXR62278_i | H(+) + a peptidoglycan with D,D cross-link (S. aureus) + 4 D-alanine zwitterion + Undecaprenyl diphosphate <=> 2 a peptidoglycan dimer (S. aureus) + 3 H2O | intracellular | 3.4.16.4 | MetaCyc_GCP3_671_MONOMER or MetaCyc_GCP3_1015_MONOMER or MetaCyc_GCP3_1061_MONOMER or MetaCyc_GCP3_1499_MONOMER or MetaCyc_GCP3_2000_MONOMER or MetaCyc_GCP3_2006_MONOMER | -
MNXR19851_i | D-alanine zwitterion + a N-acetylglucosamine--N-acetylmuramyl-(tetrapeptide) pyrophosphoryl-undecaprenol <=> a lipid II + H2O | intracellular | 3.4.16.4 | MetaCyc_GCP3_671_MONOMER or MetaCyc_GCP3_1015_MONOMER or MetaCyc_GCP3_1061_MONOMER or MetaCyc_GCP3_1499_MONOMER or MetaCyc_GCP3_2000_MONOMER or MetaCyc_GCP3_2006_MONOMER | -
MNXR62358_i | H(+) + a peptidoglycan with D,D cross-link (E. faecium) + 4 D-alanine zwitterion + Undecaprenyl diphosphate <=> 2 a peptidoglycan dimer (E. faeciums) + 3 H2O | intracellular | 3.4.16.4 | MetaCyc_GCP3_671_MONOMER or MetaCyc_GCP3_1015_MONOMER or MetaCyc_GCP3_1061_MONOMER or MetaCyc_GCP3_1499_MONOMER or MetaCyc_GCP3_2000_MONOMER or MetaCyc_GCP3_2006_MONOMER | -
MNXR62348_i | a peptidoglycan dimer (meso-diaminopimelate containing) + 2 H2O <=> a peptidoglycan with D,D cross-links (meso-diaminopimelate containing) + 2 D-alanine zwitterion + Undecaprenyl diphosphate | intracellular | 3.4.16.4 | MetaCyc_GCP3_671_MONOMER or MetaCyc_GCP3_1015_MONOMER or MetaCyc_GCP3_1061_MONOMER or MetaCyc_GCP3_1499_MONOMER or MetaCyc_GCP3_2000_MONOMER or MetaCyc_GCP3_2006_MONOMER | -
UDP-N-acetylmuramoyl-L-alanyl-D-glutamyl-6-carboxy-L-lysyl-D-alanyl-D-alanine carboxypeptidase | D-alanine zwitterion + UDP-N-acetylmuramoyl-L-alanyl-D-glutamyl-meso-2,6-diaminoheptanedioate-D-alanine(4-) <=> UDP-N-acetylmuramoyl-L-alanyl-D-glutamyl-6-carboxy-L-lysyl-D-alanyl-D-alanine + H2O | intracellular | 3.4.17.8 | MetaCyc_GCP3_671_MONOMER or MetaCyc_GCP3_1015_MONOMER or MetaCyc_GCP3_1061_MONOMER or MetaCyc_GCP3_1499_MONOMER | -
MNXR62269_i | UDP-N-acetylmuramoyl-L-alanyl-D-glutamyl-6-carboxy-L-lysyl-D-alanyl-D-alanine + trans,octacis-decaprenyl phosphate <=> N-acetylmuramoyl-pentapeptide-diphospho-decaprenol + UMP(2-) | intracellular | 2.7.8.- | MetaCyc_GCP3_1539_MONOMER | -
MNXR62270_i | H(+) + N-acetylglucosamine--N-acetylmuramyl-(pentapeptide) pyrophosphoryl-decaprenol + UDP <=> N-acetylmuramoyl-pentapeptide-diphospho-decaprenol + UDP-N-acetyl-alpha-D-glucosamine(2-) | intracellular | 2.4.1.227 | MetaCyc_GCP3_2955_MONOMER | -
MNXR62354_i | H(+) + N-acetylmuramoyl-L-alanyl-D-glutamyl-L-lysyl-D-alanine-diphosphoundecaprenyl-N-acetylglucosamine + UDP <=> N-acetylmuramoyl-L-alanyl-γ-D-glutamyl-L-lysyl- D-alanyl-diphosphoundecaprenol + UDP-N-acetyl-alpha-D-glucosamine(2-) | intracellular | 2.4.1.227 | MetaCyc_GCP3_2955_MONOMER | -
MNXR37391_i | ditrans,octacis-undecaprenyl phosphate + UDP-N-acetylmuramoyl-L-alanyl-γ-D-glutamyl-L-lysyl-D-alanine <=> N-acetylmuramoyl-L-alanyl-γ-D-glutamyl-L-lysyl- D-alanyl-diphosphoundecaprenol + UMP(2-) | intracellular | 2.7.8.13 | MetaCyc_GCP3_909_MONOMER or MetaCyc_GCP3_1539_MONOMER | -
RXN-14025 | UMP(2-) + H2O <=> uridine + phosphate | intracellular | - | - | -
MNXR36198_i | UDP-N-acetylmuramoyl-L-alanyl-gamma-D-glutamyl-L-lysyl-D-alanyl-D-alanine(3-) + ditrans,octacis-undecaprenyl phosphate <=> undecaprenyldiphosphonato-N-acetylmuramoyl-L-alanyl-D-gamma-glutamyl-L-lysyl-D-alanyl-D-alanine + UMP(2-) | intracellular | 2.7.8.13 | MetaCyc_GCP3_909_MONOMER or MetaCyc_GCP3_1539_MONOMER | -
MNXR35070_i | D-alanine zwitterion + UDP-N-acetylmuramoyl-L-alanyl-γ-D-glutamyl-L-lysyl-D-alanine <=> UDP-N-acetylmuramoyl-L-alanyl-gamma-D-glutamyl-L-lysyl-D-alanyl-D-alanine(3-) + H2O | intracellular | 3.4.17.14 | MetaCyc_GCP3_671_MONOMER or MetaCyc_GCP3_1015_MONOMER or MetaCyc_GCP3_1061_MONOMER or MetaCyc_GCP3_1499_MONOMER | -
MNXR26369_i | H(+) + UDP-N-acetylmuramoyl-L-alanyl-gamma-D-glutamyl-L-lysyl-D-alanyl-D-alanine(3-) + ADP + phosphate <=> ATP + D-alanyl-D-alanine + UDP-N-acetylmuramoyl-L-alanyl-D-gamma-glutamyl-L-lysine(3-) | intracellular | 6.3.2.10 | MetaCyc_GCP3_1538_MONOMER | -
MNXR19855_i | D-alanine zwitterion + N-Acetyl-D-glucosaminyl-N-acetylmuramoyl-L-Ala-D-glutamyl-6-carboxy-L-lysine <=> N-Acetyl-D-glucosaminyl-N-acetylmuramoyl-L-Ala-D-glutamyl-6-carboxy-L-lysyl-D-alanine + H2O | intracellular | 3.4.17.13 | MetaCyc_GCP3_76_MONOMER | -
MNXR26737_i | H2O + L-alanyl-gamma-D-glutamyl-meso-diaminopimelate-D-alanine <=> L-alanyl-gamma-D-glutamyl-meso-diaminopimelate + D-alanine zwitterion | intracellular | 3.4.17.13 | MetaCyc_GCP3_76_MONOMER | -
MNXR21182_i | 4 H2O + 2 a peptidoglycan dimer (mycobacteria) <=> H(+) + a peptidoglycan with D,D cross-links (mycobacteria) + 4 D-alanine zwitterion + ω, mono-trans,octa-cis-decaprenyl diphosphate | intracellular | - | MetaCyc_GCP3_4208_MONOMER | -
MNXR21372_i | H(+) + ω, mono-trans,octa-cis-decaprenyl diphosphate + a peptidoglycan dimer (mycobacteria) <=> 2 N-acetylglucosamine--N-acetylmuramyl-(pentapeptide) pyrophosphoryl-decaprenol | intracellular | 2.4.1.- | MetaCyc_GCP3_4208_MONOMER | -
MNXR21181_i | 4 H2O + 2 a peptidoglycan dimer (mycobacteria) <=> H(+) + a peptidoglycan with L,D cross-links (mycobacteria) + 4 D-alanine zwitterion + ω, mono-trans,octa-cis-decaprenyl diphosphate | intracellular | - | - | -
MNXR61525_i | undecaprenyldiphosphonato-N-acetyl-(N-acetylglucosaminyl)muramoyl-L-alanyl-gamma-D-glutamyl-L-lysyl-D-alanyl-D-alanine + peptidoglycan <=> peptidoglycan + Undecaprenyl diphosphate | intracellular | 2.4.1.129 | MetaCyc_GCP3_4208_MONOMER | -
MNXR61699_i | H2O + peptidoglycan <=> N-acetyl-D-glucosamine + a peptidoglycan with cleaved N-acetyl-glucosamine | intracellular | 3.2.1.17 | MetaCyc_GCP3_1398_MONOMER | -
MNXR63920_i | H(+) + a peptidoglycan dimer (meso-diaminopimelate containing) + Undecaprenyl diphosphate <=> 2 N-acetylmuramoyl-L-alanyl-D-glutamyl-meso-2,6-diaminopimelyl-D-alanyl-D-alanine-diphosphoundecaprenyl-N-acetylglucosamine | intracellular | 2.4.1.129 | MetaCyc_GCP3_1536_MONOMER | -
MNXR20332_i | a cis-3-enoyl-CoA <=> a trans-2-enoyl-CoA | intracellular | 5.3.3.8 | - | -
MNXR37935_i | a 5,10-methylene-tetrahydrofolate + ATP + L-glutamate <=> a 5,10-methylene-tetrahydrofolate + ADP + phosphate | intracellular | 6.3.2.17 | MetaCyc_GCP3_3394_MONOMER | -
MNXR37110_i | ATP + an N10-formyl-tetrahydrofolate + L-glutamate <=> ADP + an N10-formyl-tetrahydrofolate + phosphate | intracellular | 6.3.2.17 | MetaCyc_GCP3_3394_MONOMER | -
MNXR22734_i | ADP + an N10-formyl-tetrahydrofolate + phosphate <=> a tetrahydrofolate-glutamate + ATP + formate | intracellular | 6.3.4.3 | MetaCyc_GCP3_3798_MONOMER | -
GTP 7,8-8,9-dihydrolase | H2O + GTP <=> H(+) + formate + 7,8-dihydroneopterin 3'-triphosphate(4-) | intracellular | 3.5.4.16 | MetaCyc_GCP3_1641_MONOMER | -
Formyl-L-methionyl peptide amidohydrolase | H2O + formyl-L-methionyl peptide <=> H(+) + formate + methionyl peptide | intracellular | 3.5.1.88 | MetaCyc_GCP3_899_MONOMER or MetaCyc_GCP3_2568_MONOMER or MetaCyc_GCP3_2707_MONOMER or MetaCyc_GCP3_2819_MONOMER | -
glycinamide ribonucleotide transformylase | H(+) + N(2)-formyl-N(1)-(5-phospho-D-ribosyl)glycinamide(2-) + ADP + phosphate <=> ATP + formate + N(1)-(5-phospho-D-ribosyl)glycinamide(1-) | intracellular | 2.1.2.- | - | -
MNXR37108_i | a tetrahydrofolate-glutamate + ATP + L-glutamate <=> a tetrahydrofolate-glutamate + ADP + phosphate | intracellular | 6.3.2.17 | MetaCyc_GCP3_3394_MONOMER | -
MNXR22733_i | 5,10-methenyl-tetrahydropteroyl-[γ-Glu](n) + H2O <=> an N10-formyl-tetrahydrofolate | intracellular | 3.5.4.9 | MetaCyc_GCP3_1192_MONOMER | -
MNXR61610_i | sucrose + 3'-phospho-L-histidine <=> a [protein]-L-histidine + sugar phosphate | intracellular | 2.7.1.69 | MetaCyc_GCP3_709_MONOMER or MetaCyc_GCP3_1419_MONOMER or MetaCyc_GCP3_1440_MONOMER or MetaCyc_GCP3_2165_MONOMER or MetaCyc_GCP3_2169_MONOMER or MetaCyc_GCP3_3032_MONOMER or MetaCyc_GCP3_3675_MONOMER or MetaCyc_GCP3_3677_MONOMER | -
MNXR22800_i | 2 a biotinylated [BCCP monomer] <=> a biotinylated [BCCP dimer] | intracellular | - | - | -
citrate hydroxymutase | isocitrate(3-) <=> citrate | intracellular | 4.2.1.3 | CLJ_B0486 | -
MNXR23438_i | H2O + 7H-purine <=> 2 H(+) + 8-hydroxypurine | intracellular | - | - | -
MNXR23439_i | H2O + 8-hydroxypurine <=> 6,8-dihydroxypurine | intracellular | - | - | -
MNXR23436_i | H2O + hypoxanthine <=> 6,8-dihydroxypurine | intracellular | - | - | -
MNXR63612_i | H2O + 6,8-dihydroxypurine <=> 4 H(+) + urate | intracellular | - | - | -
MNXR23440_i | H2O + 7H-purine <=> 2 H(+) + hypoxanthine | intracellular | - | - | -
MNXR20531_i | H2O + maltose 6'-phosphate(2-) <=> beta-D-glucose + beta-D-glucose 6-phosphate(2-) | intracellular | 3.2.1.122 | MetaCyc_GCP3_322_MONOMER or MetaCyc_GCP3_333_MONOMER | -
MNXR19791_i | beta-D-glucose + a 1,4-β-D-glucan <=> a 1,4-β-D-glucan | intracellular | 3.2.1.74 | MetaCyc_GCP3_1222_MONOMER | -
MNXR63104_i | H2O + neolinustatin <=> beta-D-glucose + lotaustralin | intracellular | 3.2.1.21 | MetaCyc_GCP3_1222_MONOMER | -
MNXR23025_i | H2O + cis-beta-D-glucosyl-2-hydroxycinnamate <=> beta-D-glucose + cis-2-coumarate | intracellular | 3.2.1.21 | MetaCyc_GCP3_1222_MONOMER | -
cellobiose glucohydrolase | 2 beta-D-glucose <=> beta-cellobiose + H2O | intracellular | 3.2.1.108, 3.2.1.21, 3.2.1.74 | MetaCyc_GCP3_1222_MONOMER | -
MNXR63102_i | H2O + (R)-4-hydroxymandelonitrile beta-D-glucoside <=> beta-D-glucose + hydrogen cyanide + 4-hydroxybenzaldehyde | intracellular | 3.2.1.21 | MetaCyc_GCP3_1222_MONOMER | -
MNXR63103_i | H2O + linustatin <=> beta-D-glucose + linamarin | intracellular | 3.2.1.21 | MetaCyc_GCP3_1222_MONOMER | -
MNXR49061_i | beta-D-glucose + a non glucosylated glucose acceptor <=> beta-D-glucoside + H2O | intracellular | 3.2.1.21 | MetaCyc_GCP3_1222_MONOMER | -
MNXR24841_i | H2O + alpha,alpha-trehalose 6-phosphate(2-) <=> beta-D-glucose + beta-D-glucose 6-phosphate(2-) | intracellular | 3.2.1.93 | MetaCyc_GCP3_2166_MONOMER | -
MNXR2316_i | (6R)-5,10-methenyltetrahydrofolate + ADP + phosphate <=> (6S)-5-formyltetrahydrofolate(2-) + ATP | intracellular | 6.3.3.2 | MetaCyc_GCP3_2804_MONOMER | -
MNXR49336_i | peptidylproline (ω = 180) <=> peptidylproline (ω = 0) | intracellular | 5.2.1.8 | MetaCyc_GCP3_3819_MONOMER or MetaCyc_GCP3_3843_MONOMER or MetaCyc_GCP3_3464_MONOMER | -
MNXR61980_i | CoA + O-succinyl-L-homoserinate(1-) <=> L-homoserine zwitterion + succinyl-CoA | intracellular | 2.3.1.46 | MetaCyc_GCP3_2034_MONOMER | -
RXN-14026 | CMP + H2O <=> cytidine + phosphate | intracellular | - | - | -
RXN-14029 | a purine 2'-deoxyribonucleoside: + phosphate <=> purine nucleobase + 2-deoxy-alpha-D-ribose 1-phosphate(2-) | intracellular | - | MetaCyc_GCP3_2011_MONOMER | -
MNXR37237_i | purine ribonucleoside + phosphate <=> alpha-D-ribose 1-phosphate(2-) + purine nucleobase | intracellular | 2.4.2.1 | MetaCyc_GCP3_2011_MONOMER | -
MNXR37677_i | purine ribonucleoside + arsenate(2-) <=> ribose-1-arsenate + purine nucleobase | intracellular | 2.4.2.1 | MetaCyc_GCP3_2011_MONOMER | -
MNXR62083_i | H(+) + pyrimidine nucleoside + phosphate <=> alpha-D-ribose 1-phosphate(2-) + pyrimidine nucleobase | intracellular | 2.4.2.2 | MetaCyc_GCP3_2010_MONOMER | -
MNXR62606_i | H2O + Asn-tRNA(Asn) <=> 2 H(+) + L-asparagine zwitterion + tRNA(Asn) | intracellular | 3.1.1.29 | MetaCyc_GCP3_3821_MONOMER | -
MNXR61873_i | H2O + N-substituted aminoacyl-tRNA <=> an N-substituted amino acid + polynucleotide | intracellular | 3.1.1.29 | MetaCyc_GCP3_3821_MONOMER | -
MNXR61669_i | H2O + polynucleotide <=> a 3' phosphooligonucleotide + nucleoside 3'-phosphate | intracellular | 3.1.31.1 | MetaCyc_GCP3_3940_MONOMER | -
MNXR63853_i | polynucleotide <=> tRNA containing 5,6-dihydrouridine | intracellular | - | MetaCyc_GCP3_726_MONOMER | -
ATP:1,6-anhydro-N-acetylmuramate 6-phosphotransferase | H2O + 1,6-anhydro-N-acetyl-beta-muramate + ATP <=> H(+) + N-acetyl-beta-muramate 6-phosphate + ADP | intracellular | 2.7.1.170 | - | -
MNXR24138_i | a DNA containing a apyrimidinic site <=> a damaged DNA pyrimidine | intracellular | 4.2.99.18 | MetaCyc_GCP3_248_MONOMER | -
MNXR20028_i | a 3'-terminal unsaturated sugar + a 5'-phosphopolynucleotide <=> a DNA containing abasic site | intracellular | 4.2.99.18 | MetaCyc_GCP3_248_MONOMER | -
MNXR20666_i | H2O + a protein-L-tyrosine phosphate <=> a [protein]-L-tyrosine + phosphate | intracellular | 3.1.3.48 | MetaCyc_GCP3_175_MONOMER | -
MNXR24194_i | a DNA segment <=> a DNA segment in reverse orientation | intracellular | 5.99.1.- | MetaCyc_GCP3_4254_MONOMER or MetaCyc_GCP3_2597_MONOMER | -
MNXR23466_i | H(+) + CoA + penicillin K + L-2-aminoadipate <=> isopenicillin N(1-) + H2O + octanoyl-CoA(4-) | intracellular | 2.3.1.164 | MetaCyc_GCP3_2454_MONOMER | -
MNXR61838_i | ATP + double-stranded DNA <=> a negatively supercoiled DNA + ADP + phosphate | intracellular | 5.99.1.3 | MetaCyc_GCP3_6_MONOMER or MetaCyc_GCP3_7_MONOMER | -
MNXR20040_i | a negatively supercoiled DNA <=> a relaxed DNA | intracellular | 5.99.1.2 | MetaCyc_GCP3_4188_MONOMER or MetaCyc_GCP3_1585_MONOMER or MetaCyc_GCP3_2966_MONOMER or MetaCyc_GCP3_2967_MONOMER or MetaCyc_GCP3_1316_MONOMER or MetaCyc_GCP3_2630_MONOMER | -
MNXR55552_i | H(+) + guanosine 3',5'-bis(diphosphate) + AMP <=> ATP + GDP(2-) | intracellular | 2.7.6.5 | MetaCyc_GCP3_3285_MONOMER | -
MNXR63988_i | H2O + dGDP + an oxidized NrdH glutaredoxin-like protein <=> GDP(2-) + a reduced NrdH glutaredoxin-like protein | intracellular | 1.17.4.- | - | -
MNXR62119_i | CDP + an oxidized NrdH glutaredoxin-like protein <=> H2O + dCDP + a reduced NrdH glutaredoxin-like protein | intracellular | 1.17.4.- | - | -
MNXR63986_i | UDP + a reduced NrdH glutaredoxin-like protein <=> H2O + dUDP + an oxidized NrdH glutaredoxin-like protein | intracellular | 1.17.4.- | - | -
MNXR63987_i | H2O + dADP + an oxidized NrdH glutaredoxin-like protein <=> ADP + a reduced NrdH glutaredoxin-like protein | intracellular | 1.17.4.- | - | -
RXN-14063 | adenosylcobinamide + GTP <=> adenosylcobinamide phosphate(1-) + GDP(2-) + H(+) | intracellular | - | - | -
MNXR61609_i | H(+) + a purine diphosphate + adenosylcobinamide phosphate(1-) <=> a purine triphosphate + adenosylcobinamide | intracellular | 2.7.1.156 | MetaCyc_GCP3_940_MONOMER | -
MNXR61842_i | H(+) + adenosylcobinamide + ADP + phosphate <=> 1-amino-propan-2-ol + ATP + adenosylcobyrate | intracellular | 6.3.1.10 | MetaCyc_GCP3_946_MONOMER | -
MNXR20037_i | a cis-Δ3-decenoyl-[acp] <=> a trans-Δ2-decenoyl-[acp] | intracellular | 5.3.3.14 | - | -
MNXR48354_i | a tRNA pseudouridine38-40 <=> a tRNA uridine38-40 | intracellular | 5.4.99.12 | MetaCyc_GCP3_1514_MONOMER or MetaCyc_GCP3_1556_MONOMER or MetaCyc_GCP3_3199_MONOMER or MetaCyc_GCP3_2089_MONOMER or MetaCyc_GCP3_2608_MONOMER or MetaCyc_GCP3_3708_MONOMER | -
MNXR9199_i | a pseudouridine2605 in 23S rRNA <=> a 23S rRNA uridine2605 | intracellular | 5.4.99.22 | MetaCyc_GCP3_1965_MONOMER | -
MNXR19906_i | cleaved repressor LexA <=> repressor LexA | intracellular | 3.4.21.88 | MetaCyc_GCP3_1947_MONOMER | -
MNXR10991_i | H(+) + N-carbamoylglycine <=> hydantoin + H2O | intracellular | 3.5.2.2 | MetaCyc_GCP3_3104_MONOMER | -
ATP:D-hexose 6-phosphotransferase | H(+) + D-hexose 6-phosphate + ADP <=> D-hexose + ATP | intracellular | 2.7.1.1 | MetaCyc_GCP3_1686_MONOMER | -
MNXR61689_i | H2O + chitin <=> chitodextrin | intracellular | 3.2.1.14 | MetaCyc_GCP3_1604_MONOMER | -
MNXR62643_i | H2O + chitodextrin <=> N,N'-diacetylchitobiose | intracellular | 3.2.1.14 | MetaCyc_GCP3_1604_MONOMER | -
MNXR62644_i | H2O + chitodextrin <=> beta-D-GlcpNAc-(1->4)-beta-D-GlcpNAc-(1->4)-beta-D-GlcpNAc | intracellular | 3.2.1.14 | MetaCyc_GCP3_1604_MONOMER | -
RXN-14006 | S-methyl-5-thio-D-ribulose 1-phosphate(2-) <=> 1-methylthio-xylulose 5-phosphate: C6H11O7PS | intracellular | - | - | -
MNXR20792_i | (S)-4,5-dihydroxypentane-2,3-dione <=> (2S,4S)-2-methyl-2,4-dihydroxydihydrofuran-3-one | intracellular | - | - | -
MNXR20794_i | H2O + (2S,4S)-2-methyl-2,4-dihydroxydihydrofuran-3-one <=> (2S,4S)-2-methyl-2,3,3,4-tetrahydroxytetrahydrofuran | intracellular | - | - | -
MNXR61653_i | H2O + a tRNA precursor <=> mature tRNA + a single-stranded oligoribonucleotide | intracellular | 3.1.26.11 | MetaCyc_GCP3_1468_MONOMER | -
MNXR62124_i | (S)-4,5-dihydroxypentane-2,3-dione <=> (2R,4S)-2-methyl-2,4-dihydroxydihydrofuran-3-one | intracellular | - | - | -
MNXR62125_i | H2O + (2R,4S)-2-methyl-2,4-dihydroxydihydrofuran-3-one <=> (2R,4S)-2-methyltetrahydrofuran-2,3,3,4-tetrol | intracellular | - | - | -
MNXR63002_i | 2-Hydroxy-2,4-pentadienoate <=> (3Z)-2-oxopent-3-enoate | intracellular | - | - | -
MNXR21193_i | 2 H(+) + (5R)-5,6-dihydro-5-(thymidin-7-yl)thymidine (in DNA) <=> thymidylyl-(3'-5')-thymidylate (in DNA) | intracellular | 4.1.99.14 | MetaCyc_GCP3_255_MONOMER | -
MNXR61732_i | H2O + a glycopeptide-D-mannosyl-N4-(N-acetyl-D-glucosaminyl)2-asparagine <=> a glycopeptide-D-mannosyl-N4-N-acetyl-D-glucosamine + N-acetyl-D-glucosamine-asparagine | intracellular | 3.2.1.96 | MetaCyc_GCP3_4009_MONOMER | -
MNXR63871_i | ADP + single-stranded DNA + phosphate <=> a supercoiled duplex DNA + ATP | intracellular | - | MetaCyc_GCP3_4142_MONOMER or MetaCyc_GCP3_206_MONOMER or MetaCyc_GCP3_1021_MONOMER or MetaCyc_GCP3_1677_MONOMER or MetaCyc_GCP3_1835_MONOMER or MetaCyc_GCP3_2255_MONOMER or MetaCyc_GCP3_2692_MONOMER or MetaCyc_GCP3_3121_MONOMER or MetaCyc_GCP3_3510_MONOMER or MetaCyc_GCP3_3910_MONOMER | -
MNXR20567_i | H(+) + N-acetyl-D-glucosamine 6-phosphate + ADP <=> N-acetyl-beta-D-glucosamine + ATP | intracellular | 2.7.1.59 | MetaCyc_GCP3_3597_MONOMER | -
MNXR62102_i | ATP + cob(I)yrinate a,c-diamide <=> adenosylcob(III)yrinate a,c-diamide + triphosphate(4-) | intracellular | 2.5.1.17 | MetaCyc_GCP3_986_MONOMER | -
MNXR61477_i | H2O + an (S)-2-haloacid <=> (R)-2-hydroxyacid + halide | intracellular | 3.8.1.10, 3.8.1.2 | MetaCyc_GCP3_1110_MONOMER or MetaCyc_GCP3_3673_MONOMER or MetaCyc_GCP3_3833_MONOMER | -
MNXR24206_i | an insertion sequence element IS30 <=> an insertion sequence IS30 with integrated transposon | intracellular | 2.7.7.- | MetaCyc_GCP3_3973_MONOMER or MetaCyc_GCP3_3986_MONOMER or MetaCyc_GCP3_3987_MONOMER or MetaCyc_GCP3_3988_MONOMER or MetaCyc_GCP3_4007_MONOMER or MetaCyc_GCP3_4010_MONOMER or MetaCyc_GCP3_4011_MONOMER or MetaCyc_GCP3_4012_MONOMER or MetaCyc_GCP3_4014_MONOMER or MetaCyc_GCP3_4022_MONOMER or MetaCyc_GCP3_4027_MONOMER or MetaCyc_GCP3_4219_MONOMER or MetaCyc_GCP3_369_MONOMER or MetaCyc_GCP3_370_MONOMER or MetaCyc_GCP3_546_MONOMER or MetaCyc_GCP3_547_MONOMER or MetaCyc_GCP3_717_MONOMER or MetaCyc_GCP3_930_MONOMER or MetaCyc_GCP3_931_MONOMER or MetaCyc_GCP3_1496_MONOMER or MetaCyc_GCP3_1497_MONOMER or MetaCyc_GCP3_1679_MONOMER or MetaCyc_GCP3_1680_MONOMER or MetaCyc_GCP3_2220_MONOMER or MetaCyc_GCP3_2221_MONOMER or MetaCyc_GCP3_3042_MONOMER or MetaCyc_GCP3_3143_MONOMER or MetaCyc_GCP3_3144_MONOMER or MetaCyc_GCP3_3399_MONOMER or MetaCyc_GCP3_3400_MONOMER or MetaCyc_GCP3_3627_MONOMER | -
1,2-diacyl-sn-glycerol-3-diphosphate phosphohydrolase | H2O + 1,2-diacyl-sn-glycerol 3-diphosphate <=> H(+) + a 1,2-diacylglycerol-3-phosphate + phosphate | intracellular | 3.1.3.81 | MetaCyc_GCP3_281_MONOMER or MetaCyc_GCP3_395_MONOMER or MetaCyc_GCP3_3567_MONOMER | -
MNXR11325_i | H(+) + GMP(3-) + adenosylcobalamin 5'-phosphate <=> adenosylcobinamide-GDP + alpha-ribazole 5'-phosphate(2-) | intracellular | 2.7.8.26 | MetaCyc_GCP3_845_MONOMER | -
MNXR9339_i | H2O + adenosylcobalamin 5'-phosphate <=> adenosylcobalamin + phosphate | intracellular | 3.1.3.73 | MetaCyc_GCP3_843_MONOMER | -
MNXR24228_i | GlcNAc-1,6-anhMurNAc-L-Ala-γ-D-Glu-DAP-D-Ala + H2O <=> N-acetyl-β-D-glucosamine(anhydrous)-N-acetylmuramate + L-alanyl-gamma-D-glutamyl-meso-diaminopimelate-D-alanine | intracellular | 3.5.1.28 | MetaCyc_GCP3_502_MONOMER or MetaCyc_GCP3_2486_MONOMER or MetaCyc_GCP3_3337_MONOMER or MetaCyc_GCP3_3338_MONOMER or MetaCyc_GCP3_3339_MONOMER or MetaCyc_GCP3_1513_MONOMER or MetaCyc_GCP3_1820_MONOMER or MetaCyc_GCP3_1903_MONOMER or MetaCyc_GCP3_2476_MONOMER or MetaCyc_GCP3_3704_MONOMER | -
MNXR24028_i | H2O + arsenite(1-) + an oxidized glutaredoxin <=> a reduced glutaredoxin + arsenate(2-) | intracellular | 1.20.4.1 | MetaCyc_GCP3_792_MONOMER | -
MNXR63873_i | single-stranded DNA <=> a short RNA Segment | intracellular | 2.7.7.- | MetaCyc_GCP3_4058_MONOMER or MetaCyc_GCP3_3157_MONOMER | -
aryl-sulfate sulfohydrolase | H(+) + phenol + sulfate <=> aryl sulfate + H2O | intracellular | 3.1.6.1 | MetaCyc_GCP3_663_MONOMER or MetaCyc_GCP3_3082_MONOMER | -
beta-Lactamhydrolase | beta-lactam + H2O <=> a substituted β-amino acid | intracellular | 3.5.2.6 | MetaCyc_GCP3_831_MONOMER or MetaCyc_GCP3_3075_MONOMER | -
MNXR24190_i | a 3' half-tRNA molecule with a hydroxyl on its 5' end <=> a ligated tRNA | intracellular | 6.5.1.- | MetaCyc_GCP3_3020_MONOMER | -
BIOMASS_REACTION | glycine + L-tyrosine zwitterion + L-aspartate(1-) + L-lysinium(1+) + L-threonine zwitterion + L-isoleucine zwitterion + L-leucine zwitterion + L-valine zwitterion + L-argininium(1+) + L-asparagine zwitterion + glutamate(1-) + L-glutamine zwitterion + L-proline + L-histidine zwitterion + L-alanine zwitterion + L-serine + L-cysteine zwitterion + L-methionine zwitterion + L-phenylalanine + L-tryptophan zwitterion + AMP + GMP(3-) + CMP + UMP(2-) + dAMP + dGMP(2-) + dCMP(2-) + dTMP + glycogen + ATP => ADP + phosphate + biomass | biomass | - | - | -
Phosphoprotein phosphohydrolase | H2O + a phosphoprotein <=> protein polypeptide chain + phosphate | intracellular | 3.1.3.16 | MetaCyc_GCP3_2702_MONOMER or MetaCyc_GCP3_3802_MONOMER | -
ATP:protein phosphotransferase | ATP + protein polypeptide chain <=> a phosphoprotein + ADP | intracellular | 2.7.1.13, 2.7.11.1, 2.7.11.10, 2.7.11.11, 2.7.11.12, 2.7.11.13, 2.7.11.17, 2.7.11.21, 2.7.11.22, 2.7.11.24, 2.7.11.25, 2.7.11.30, 2.7.11.8, 2.7.11.9, 2.7.12.1, 2.7.12.2 | MetaCyc_GCP3_2701_MONOMER or MetaCyc_GCP3_725_MONOMER or MetaCyc_GCP3_2078_MONOMER or MetaCyc_GCP3_2805_MONOMER or MetaCyc_GCP3_3314_MONOMER | -
MNXR19827_i | polypeptide <=> 2 polypeptide | intracellular | 3.4.11.-, 3.4.11.2, 3.4.21.- | MetaCyc_GCP3_1881_MONOMER | -
MNXR61899_i | cellulose + UDP <=> cellulose + UDP-D-glucose(2-) | intracellular | 2.4.1.12 | MetaCyc_GCP3_3354_MONOMER | -